Pathway: Pinene, camphor and geraniol degradation - Mesorhizobium sp. AR10
KEGG pathway mesu00907
Organism: Mesorhizobium sp. AR10 (Prokaryotes > Bacteria > Alphaproteobacteria > Mesorhizobium)
Derived from the reference map by orthology, which does not show that the pathway is active here.
Only part of this genome's gene assignments is listed here.
Class: Metabolism > Metabolism of terpenoids and polyketides

Reactions:
(2E)-5-Methylhexa-2,4-dienoyl-CoA => 3-Hydroxy-5-methylhex-4-enoyl-CoA. (2E)-5-Methylhexa-2,4-dienoyl-CoA + H2O <=> 3-Hydroxy-5-methylhex-4-enoyl-CoA (R08093, EC 4.2.1.17). Catalysed by enoyl-CoA hydratase: LHFGNBLO_000270; 3-hydroxyacyl-CoA dehydrogenase / enoyl-CoA hydratase / 3-hydroxybutyryl-CoA epimerase: LHFGNBLO_000235.
3-Hydroxy-5-methylhex-4-enoyl-CoA => 5-Methyl-3-oxo-4-hexenoyl-CoA. 3-Hydroxy-5-methylhex-4-enoyl-CoA + NAD+ <=> 5-Methyl-3-oxo-4-hexenoyl-CoA + NADH + H+ (R08094, EC 1.1.1.35). Catalysed by 3-hydroxyacyl-CoA dehydrogenase / enoyl-CoA hydratase / 3-hydroxybutyryl-CoA epimerase: LHFGNBLO_000235.
cis-2-Methyl-5-isopropylhexa-2,5-dienoyl-CoA => 3-Hydroxy-2,6-dimethyl-5-methylene-heptanoyl-CoA. cis-2-Methyl-5-isopropylhexa-2,5-dienoyl-CoA + H2O <=> 3-Hydroxy-2,6-dimethyl-5-methylene-heptanoyl-CoA (R06411, EC 4.2.1.17). Catalysed by enoyl-CoA hydratase: LHFGNBLO_000270; 3-hydroxyacyl-CoA dehydrogenase / enoyl-CoA hydratase / 3-hydroxybutyryl-CoA epimerase: LHFGNBLO_000235.
trans-2-Methyl-5-isopropylhexa-2,5-dienoyl-CoA => 3-Hydroxy-2,6-dimethyl-5-methylene-heptanoyl-CoA. trans-2-Methyl-5-isopropylhexa-2,5-dienoyl-CoA + H2O <=> 3-Hydroxy-2,6-dimethyl-5-methylene-heptanoyl-CoA (R06412, EC 4.2.1.17). Catalysed by enoyl-CoA hydratase: LHFGNBLO_000270; 3-hydroxyacyl-CoA dehydrogenase / enoyl-CoA hydratase / 3-hydroxybutyryl-CoA epimerase: LHFGNBLO_000235.
Links (R)-(+)-Citronellal and Citronellate. (R)-(+)-Citronellal + NAD+ + H2O <=> Citronellate + NADH + H+ (R08087, EC 1.2.1.-). Catalysed by citronellol/citronellal dehydrogenase: LHFGNBLO_002703.
Links (S)-(-)-Citronellal and Citronellate. (S)-(-)-Citronellal + NAD+ + H2O <=> Citronellate + NADH + H+ (R08096, EC 1.2.1.-). Catalysed by citronellol/citronellal dehydrogenase: LHFGNBLO_002703.
Links beta-Citronellol and (R)-(+)-Citronellal. beta-Citronellol + NAD+ <=> (R)-(+)-Citronellal + NADH + H+ (R10125, EC 1.1.1.-). Catalysed by citronellol/citronellal dehydrogenase: LHFGNBLO_002703.
Links (-)-Citronellol and (S)-(-)-Citronellal. (-)-Citronellol + NAD+ <=> (S)-(-)-Citronellal + NADH + H+ (R10126, EC 1.1.1.-). Catalysed by citronellol/citronellal dehydrogenase: LHFGNBLO_002703.
